Organism: Mus musculus
Category: Metabolic

## Description
A triglyceride (TG, triacylglycerol, TAG, or triacylglyceride) is an ester derived from glycerol and three fatty acids. Triglycerides are the main constituents of body fat in humans and other animals, as well as vegetable fat. They are also present in the blood to enable the bidirectional transference of adipose fat and blood glucose from the liver, and are a major component of human skin oils (Wikipedia). De novo biosynthesis of triglycerides is also known as the phosphatidic acid pathway, and it is mainly associated with the liver and adipose tissue. All membrane-localized enzymes are coloured dark green in the image. First, dihydroxyacetone phosphate (or glycerone phosphate) from glycolysis is used by the cytosolic enzyme glycerol-3-phosphate dehydrogenase [NAD(+)] to synthesize sn-glycerol 3-phosphate. Second, the mitochondrial outer membrane enzyme glycerol-3-phosphate acyltransferase esterifies an acyl-group to the sn-1 position of sn-glycerol 3-phosphate to form 1-acyl-sn-glycerol 3-phosphate (lysophosphatidic acid or LPA). The next three steps are localized to the endoplasmic reticulum membrane. The enzyme 1-acyl-sn-glycerol-3-phosphate acyltransferase converts LPA into phosphatidic acid (1,2-diacyl-sn-glycerol 3-phosphate) by esterifying an acyl-group to the sn-2 position of the glycerol backbone. Next, magnesium-dependent phosphatidate phosphatase catalyzes the conversion of phosphatidic acid into diacylglycerol. Last, the enzyme diacylglycerol O-acyltransferase synthesizes triacylglycerol from diacylglycerol and a fatty acyl-CoA.

## Proteins
Diacylglycerol O-acyltransferase 1 (Dgat1, Q9Z2A7); Glycerol-3-phosphate acyltransferase 1, mitochondrial (Gpam, Q61586); Phosphatidate phosphatase LPIN1 (Lpin1, Q91ZP3); 1-acyl-sn-glycerol-3-phosphate acyltransferase beta (Agpat2, Q8K3K7); Glycerol-3-phosphate dehydrogenase [NAD(+)], cytoplasmic (Gpd1, P13707)

## Metabolites
Coenzyme A; DG(14:1(9Z)/16:1(9Z)/0:0); Dihydroxyacetone phosphate; Glycerol 3-phosphate; Hydrogen Ion; LPA(14:1(9Z)/0:0); Myristoleoyl-CoA; NAD; NADH; Osbondoyl-CoA; PA(14:1(9Z)/16:1(9Z)); Palmitoleyl-CoA; Phosphate; TG(14:1(9Z)/16:1(9Z)/22:5(4Z,7Z,10Z,13Z,16Z)); Water

## Steps
1. NADH + Dihydroxyacetone phosphate + Hydrogen Ion => NAD + Glycerol 3-phosphate; catalyst: Glycerol-3-phosphate dehydrogenase [NAD(+)], cytoplasmic (Gpd1)
2. Myristoleoyl-CoA + Glycerol 3-phosphate => Coenzyme A + LPA(14:1(9Z)/0:0); catalyst: Glycerol-3-phosphate acyltransferase 1, mitochondrial (Gpam)
3. Transport: LPA(14:1(9Z)/0:0) [Mitochondrial Outer Membrane] => LPA(14:1(9Z)/0:0) [Endoplasmic Reticulum Membrane]
4. LPA(14:1(9Z)/0:0) + Palmitoleyl-CoA => Coenzyme A + PA(14:1(9Z)/16:1(9Z)); catalyst: 1-acyl-sn-glycerol-3-phosphate acyltransferase beta (Agpat2)
5. PA(14:1(9Z)/16:1(9Z)) + Water => Phosphate + DG(14:1(9Z)/16:1(9Z)/0:0); catalyst: Phosphatidate phosphatase LPIN1 (Lpin1)
6. Osbondoyl-CoA + DG(14:1(9Z)/16:1(9Z)/0:0) => Coenzyme A + TG(14:1(9Z)/16:1(9Z)/22:5(4Z,7Z,10Z,13Z,16Z)); catalyst: Diacylglycerol O-acyltransferase 1 (Dgat1)

## Linked pathways
Glycolysis via Dihydroxyacetone phosphate

Pathway: De Novo Triacylglycerol Biosynthesis TG(14:1(9Z)/16:1(9Z)/22:5(4Z,7Z,10Z,13Z,16Z)) (SMP0064438, PW065448)